# Protein export - Blautia producta
KEGG pathway bpro03060
Organism: Blautia producta (Prokaryotes > Bacteria > Clostridia > Blautia)
Genes are placed on KEGG's reference pathway by orthology. The organism may not use every step.
Class: Genetic Information Processing > Folding, sorting and degradation

Genes:
secA (PMF13cell1_00915): preprotein translocase subunit SecA [K03070; EC 7.4.2.8]
secE (PMF13cell1_00372): preprotein translocase subunit SecE [K03073]
secG (PMF13cell1_04650): preprotein translocase subunit SecG [K03075]
secY (PMF13cell1_01973): preprotein translocase subunit SecY [K03076]
sipV (PMF13cell1_04136): Signal peptidase I V [K03100; EC 3.4.21.89]
sipT (PMF13cell1_04306): Signal peptidase I T [K03100; EC 3.4.21.89]
sipS (PMF13cell1_05480): Signal peptidase I S [K03100; EC 3.4.21.89]
lspA (PMF13cell1_03852): Lipoprotein signal peptidase [K03101; EC 3.4.23.36]
ffh (PMF13cell1_04349): signal recognition particle subunit SRP54 [K03106; EC 3.6.5.4]
ftsY (PMF13cell1_04361): fused signal recognition particle receptor [K03110]
yidC2 (PMF13cell1_01557): YidC/Oxa1 family membrane protein insertase [K03217]
PMF13cell1_04446: hypothetical protein [K12257]
sipW_1 (PMF13cell1_01069): Signal peptidase I W [K13280; EC 3.4.21.89]
sipW_2 (PMF13cell1_04653): Signal peptidase I W [K13280; EC 3.4.21.89]
